Cysteine and methionine metabolism in Octadecabacter arcticus 238
Subsystem of Path2Models BMID000000142459, a genome-scale metabolic model of Octadecabacter arcticus 238. It holds 31 reactions and 24 genes.
The model assigns no subsystems; reactions are grouped by the KEGG pathway of their KEGG reaction, so a group may be only a fragment of its pathway. Arrows are two-way because the pipeline did not curate directions.

reaction | equation | compartment | EC | gene rule | PMID
MNXR861_i: ATP:L-aspartate 4-phosphotransferase | ATP + L-aspartate(1-) <-> 4-phosphonato-L-aspartic acid(2-) + ADP | intracellular | 2.7.2.4 | OA238_c31550 | -
MNXR832_i: L-Aspartate-4-semialdehyde:NADP+ oxidoreductase (phosphorylating) | H(+) + 4-phosphonato-L-aspartic acid(2-) + NADPH <-> L-aspartate 4-semialdehyde + NADP(+) + phosphate | intracellular | 1.2.1.11 | OA238_c01040 | -
MNXR3044_i: L-Homoserine:NAD+ oxidoreductase | H(+) + NADH(2-) + L-aspartate 4-semialdehyde <-> L-homoserine zwitterion + NAD(+) | intracellular | 1.1.1.3 | OA238_c05680 | -
MNXR3045_i: L-homoserine:NADP+ oxidoreductase | H(+) + L-aspartate 4-semialdehyde + NADPH <-> L-homoserine zwitterion + NADP(+) | intracellular | 1.1.1.3 | OA238_c05680 | -
MNXR3051_i: Succinyl-CoA:L-homoserine O-succinyltransferase | CoA + O-succinyl-L-homoserinate(1-) <-> L-homoserine zwitterion + succinyl-CoA(5-) | intracellular | 2.3.1.46 | OA238_c18940 | -
MNXR4858_i: (R)-2-hydroxyacid:NADP+ oxidoreductase | H(+) + 3-sulfonatopyruvate(2-) + NADPH <-> NADP(+) + (R)-3-sulfolactate | intracellular | 1.1.1.-, 1.1.1.272, 1.1.1.338 | OA238_c06130 | -
MNXR3650_i: 5-Methylthio-5-deoxy-D-ribose-1-phosphate ketol-isomerase | S-methyl-5-thio-alpha-D-ribose 1-phosphate(2-) <-> S-methyl-5-thio-D-ribulose 1-phosphate(2-) | intracellular | 5.3.1.23 | OA238_c03810 | -
MNXR3639_i: S-methyl-5'-thioadenosine:phosphate S-methyl-5-thio-alpha-D-ribosyl-transferase | adenine + S-methyl-5-thio-alpha-D-ribose 1-phosphate(2-) <-> 5'-S-methyl-5'-thioadenosine + phosphate | intracellular | 2.4.2.28 | OA238_c31480 | -
MNXR1361_i: L-cystathionine L-homocysteine-lyase (deaminating; pyruvate-forming) | H2O + L-cystathionine dizwitterion <-> homocysteine zwitterion + NH4(+) + pyruvate | intracellular | 4.4.1.8 | OA238_c02000 | -
MNXR32404_i: O4-succinyl-L-homoserine:hydrogen sulfide S-(3-amino-3-carboxypropyl)transferase | O-succinyl-L-homoserinate(1-) + hydrogen sulfide <-> homocysteine zwitterion + succinate(2-) | intracellular | 2.5.1.-, 2.5.1.48, 4.2.99.9 | OA238_c27130 | -
MNXR3495_i: 5-Methyltetrahydrofolate:L-homocysteine S-methyltransferase | L-methionine zwitterion + (6S)-5,6,7,8-tetrahydrofolate <-> homocysteine zwitterion + 5-methyltetrahydrofolate(2-) | intracellular | 2.1.1.13, 2.1.1.14 | OA238_c12740 or OA238_c21520 or OA238_160p0230 or OA238_c29580 | -
MNXR7613_i: 5-Methyltetrahydropteroyltri-L-glutamate:L-homocysteine S-methyltransferase | homocysteine zwitterion + 5-methyltetrahydropteroyltri-L-glutamate(4-) <-> tetrahydropteroyltri-L-glutamate(4-) + L-methionine zwitterion | intracellular | 2.1.1.14 | OA238_160p0230 or OA238_c29580 or OA238_c12740 or OA238_c21520 | -
MNXR32571_i: R07396 | 4-methylthio-2-oxobutanoate + L-glutamate <-> 2-oxoglutarate + L-methionine zwitterion | intracellular | 2.6.1.2, 2.6.1.42, 2.6.1.5, 2.6.1.57, 2.6.1.6, 2.6.1.73 | OA238_c01580 | -
MNXR31786_i: L-cysteate:2-oxoglutarate aminotransferase | 2-oxoglutarate + L-cysteate(1-) <-> 3-sulfonatopyruvate(2-) + L-glutamate | intracellular | 2.6.1.1 | OA238_c06510 | -
MNXR54915_i: 3-sulfino-L-alanine:2-oxoglutarate aminotransferase | 2-oxoglutarate + 3-sulfino-L-alanine <-> 3-sulfinyl-pyruvate + L-glutamate | intracellular | 2.6.1.-, 2.6.1.1 | OA238_c06510 | -
MNXR30967_i: L-Cysteine:2-oxoglutarate aminotransferase | 2-oxoglutarate + L-cysteine zwitterion <-> 3-mercaptopyruvate + L-glutamate | intracellular | 2.6.1.1, 2.6.1.3 | OA238_c06510 | -
MNXR5885_i: 3-Mercaptopyruvate:cyanide sulfurtransferase | pyruvate + trioxidosulfanidosulfate(1-) <-> 3-mercaptopyruvate + HSO(3)(-) | intracellular | 2.8.1.2 | OA238_c01590 | -
MNXR1357_i: L-cysteine:2-oxoglutarate aminotransferase | 2-oxoglutarate + L-cysteine zwitterion <-> 3-mercaptopyruvate + glutamate(1-) | intracellular | 2.6.1.1 | OA238_c06510 | -
MNXR14935_i: O-acetyl-L-homoserine acetate-lyase (L-homocysteine forming) | H(+) + thioredoxin + trioxidosulfanidosulfate(1-) + O-acetyl-L-homoserine zwitterion <-> homocysteine zwitterion + thioredoxin disulfide + acetate + HSO(3)(-) | intracellular | 2.5.1.49 | OA238_c07430 | -
MNXR30965_i: O3-acetyl-L-serine:hydrogen-sulfide 2-amino-2-carboxyethyltransferase | acetate + L-cysteine zwitterion <-> O-acetyl-L-serine zwitterion + hydrogen sulfide | intracellular | 2.5.1.47, 2.5.1.49, 2.5.1.65, 4.2.99.8 | OA238_c20370 | -
MNXR4808_i: acetyl-CoA:L-serine O-acetyltransferase | CoA + O-acetyl-L-serine zwitterion <-> acetyl-CoA(4-) + L-serine | intracellular | 2.3.1.30 | OA238_c11010 | -
MNXR4815_i: L-Serine hydro-lyase | 2-aminoacrylic acid + H2O <-> L-serine | intracellular | 4.3.1.17 | OA238_c07230 | -
MNXR32753_i: L-Cysteine hydrogen-sulfide-lyase (deaminating; pyruvate-forming) | H2O + L-cysteine zwitterion <-> H(+) + NH4(+) + pyruvate + hydrogen sulfide | intracellular | 4.1.99.1, 4.4.1.1, 4.4.1.8 | OA238_c02000 | -
MNXR30666_i: O-acetyl-L-homoserine:hydrogen sulfide S-(3-amino-3-carboxypropyl)transferase | O-acetyl-L-homoserine zwitterion + hydrogen sulfide <-> homocysteine zwitterion + acetate | intracellular | 2.5.1.49, 4.2.99.10, 4.2.99.8 | OA238_c07430 | -
MNXR578_i: S-Adenosyl-L-homocysteine hydrolase | S-adenosyl-L-homocysteine + H2O <-> homocysteine zwitterion + adenosine | intracellular | 3.3.1.1 | OA238_c41920 | -
MNXR2929_i: S-Adenosyl-L-methionine:L-homocysteine S-methyltransferase | H(+) + S-adenosyl-L-homocysteine + L-methionine zwitterion <-> homocysteine zwitterion + S-adenosyl-L-methionine | intracellular | 2.1.1.-, 2.1.1.10 | OA238_160p0230 or OA238_c12740 or OA238_c21520 or OA238_c29580 | -
MNXR3487_i: ATP:L-methionine S-adenosyltransferase | H2O + ATP + L-methionine zwitterion <-> diphosphate(3-) + S-adenosyl-L-methionine + phosphate | intracellular | 2.5.1.6 | OA238_c30410 | -
MNXR59724_i: S-Adenosyl-L-methionine:DNA (cytosine-5-)-methyltransferase | H(+) + a DNA 5-methylcytosine + S-adenosyl-L-homocysteine <-> DNA-Cytosines + S-adenosyl-L-methionine | intracellular | 2.1.1.37 | OA238_c17930 or OA238_c18870 | -
MNXR949_i: Trimethylaminoacetate:L-homosysteine S-methyltransferase | homocysteine zwitterion + betaine <-> N,N-dimethylglycine zwitterion + L-methionine zwitterion | intracellular | 2.1.1.5 | OA238_160p0230 or OA238_c12740 or OA238_c21520 or OA238_c29580 | -
MNXR10201_i: L-Methionine:oxygen oxidoreductase (deaminating) | H2O + dioxygen + L-methionine zwitterion <-> NH4(+) + hydrogen peroxide + 4-methylthio-2-oxobutanoate | intracellular | 1.4.3.2 | OA238_c01580 | -
MNXR1351_i: L-Cystine L-Cysteine-lyase (deaminating) | H2O + L-cystine zwitterion <-> NH4(+) + pyruvate + 3-disulfanyl-L-alanine zwitterion | intracellular | 4.4.1.1, 4.4.1.8 | OA238_c02000 | -

Genes: OA238_c31550, OA238_c01040, OA238_c05680, OA238_c27130, OA238_c01580, OA238_c03810, OA238_c31480, OA238_c12740, OA238_c21520, OA238_160p0230, OA238_c29580, OA238_c02000, OA238_c30410, OA238_c41920, OA238_c17930, OA238_c18870, OA238_c20370, OA238_c11010, OA238_c07230, OA238_c06510, OA238_c01590, OA238_c18940, OA238_c07430, OA238_c06130